1338_or_mb1_mdr_rdr_dp_mb2_lib_bz_fix (JorgeAEP/JorgeEspejel_MasterThesis): Carbohydrate Metabolism
Organism: an organism or community that the file does not name
4 reactions and 4 genes.
The model file names no subsystems; reactions are grouped by the subsystem or pathway that their identifiers have in BiGG, VMH, KEGG or MetaCyc, so a group may be only a fragment of its pathway.

- (S)-2-Acetolactate + H+ => R Acetoin + CO2 in the cytosol. Acetolactate decarboxylase (EC 4.1.1.5), encoded by JHFHOD_01485.
- ATP + D-Gluconate => 6-Phospho-D-gluconate + ADP + H+ in the cytosol. Gluconokinase, encoded by JHFHOD_02897.
- Alpha D-glucose <=> D-Glucose in the cytosol. Aldose 1-epimerase (EC 5.1.3.3), encoded by JHFHOD_03185.
- 2 H+ + NADH + O2 + Salicylate => CO2 + H2O + NAD+ + Catechol in the cytosol. Salicylate NADH oxygen oxidoreductase 1-hydroxylating, encoded by JHFHOD_02414.